Gut microbiome atlas model msp_1193: Pentose and glucuronate interconversions
Organism: Dialister pneumosintes (metagenomic species pangenome msp_1193)
4 reactions.
The model file names no subsystems; reactions are grouped by the subsystem or pathway that their identifiers have in BiGG, VMH, KEGG or MetaCyc, so a group may be only a fragment of its pathway.

- H2O + NADP + 2,5-Dioxopentanoate => NADPH + 2-Oxoglutarate + 2 H+ in the cytosol. 2,5-dioxopentanoate:NADP+ 5-oxidoreductase (EC 1.2.1.26), no gene assigned.
- NADPH + H+ + Xylose => NADP + Xylitol in the cytosol. Xylitol:NADP+ oxidoreductase (EC 1.1.1.21), no gene assigned.
- NADH + H+ + L-Arabinose => NAD + L-Lyxitol in the cytosol. L-Arabitol:NAD+ 1-oxidoreductase (EC 1.1.1.21), no gene assigned.
- NADPH + H+ + L-Arabinose => NADP + L-Lyxitol in the cytosol. L-Arabitol:NADP+ 1-oxidoreductase (EC 1.1.1.21), no gene assigned.